Vitamin B2 metabolism in Escherichia coli FRIK2001
Subsystem of AGORA2 Escherichia coli FRIK2001, a genome-scale metabolic model of Escherichia coli FRIK2001, version 2.01. It holds 15 reactions and 20 genes.

reaction | equation | compartment | EC | gene rule | PMID
3,4-Dihydroxy-2-butanone-4-phosphate synthase | D-ribulose 5-phosphate(2-) => 3,4-dihydroxy-2-butanone 4-phosphate + Formate + proton | cytosol | 4.1.99.12 | 1005479.3.4374_6.peg | -
riboflavin synthase | 4-(1-D-Ribitylamino)-5-aminouracil + 3,4-dihydroxy-2-butanone 4-phosphate => 6,7-Dimethyl-8-(1-D-ribityl)lumazine + 2 Water + hydrogenphosphate | cytosol | 2.5.1.9 | 1005479.3.984_8.peg | -
riboflavin synthase | 2 6,7-Dimethyl-8-(1-D-ribityl)lumazine => 4-(1-D-Ribitylamino)-5-aminouracil + Riboflavin | cytosol | 2.5.1.9 | 1005479.3.2774_10.peg | -
Riboflavin Kinase | ATP + Riboflavin => ADP + FMN + proton | cytosol | 2.7.1.26 | 1005479.3.492_19_17.peg | -
Acid Phosphatase (FMN) | FMN + Water => hydrogenphosphate + Riboflavin | cytosol | 3.1.3.2 | WP_000985542.1 or WP_000114286.1 | -
FMN Adenylyltransferase | ATP + FMN + proton => Flavin adenine dinucleotide oxidized + Diphosphate | cytosol | 2.7.7.2 | 1005479.3.492_19_17.peg | -
FMN reductase | FMN + proton + Nicotinamide adenine dinucleotide - reduced => Reduced FMN + Nicotinamide adenine dinucleotide | cytosol | 1.5.1.29 | WP_001028095.1 or BD69_RS08170 | -
diaminohydroxyphosphoribosylaminopryrimidine deaminase (25drapp) | 2,5-Diamino-6-(ribosylamino)-4-(3H)-pyrimidinone 5-phosphate + Water + proton => 5-Amino-6-(5-phosphoribosylamino)uracil + Ammonium | cytosol | 3.5.4.26 | 1005479.3.983_2_5.peg | -
5-amino-6-(5-phosphoribosylamino)uracil reductase | 5-Amino-6-(5-phosphoribosylamino)uracil + proton + Nicotinamide adenine dinucleotide phosphate - reduced => 5-Amino-6-(5-phosphoribitylamino)uracil + Nicotinamide adenine dinucleotide phosphate | cytosol | 1.1.1.193 | 1005479.3.983_2_5.peg | -
pyrimidine phosphatase | 5-Amino-6-(5-phosphoribitylamino)uracil + Water => 4-(1-D-Ribitylamino)-5-aminouracil + hydrogenphosphate | cytosol | 3.1.3.- | WP_001302045.1 | -
Ferroxidase | 4 Fe2+ + 4 proton + O2 => 4 Fe3+ + 2 Water | cytosol | 1.16.3.1 | BD69_RS07290 | -
GTP cyclohydrolase II | GTP + 3 Water => 2,5-Diamino-6-hydroxy-4-(5-phosphoribosylamino)-pyrimidine + Formate + 2 proton + Diphosphate | cytosol | 3.5.4.25 | 1005479.3.2378.peg | -
diaminohydroxyphosphoribosylaminopyrimidine deaminase | 2,5-Diamino-6-hydroxy-4-(5-phosphoribosylamino)-pyrimidine + Water + proton => 5-Amino-6-(5-phosphoribosylamino)uracil + Ammonium | cytosol | 3.5.4.26 | (BD69_RS04970 and BD69_RS04970) or (WP_010917852.1 or BD69_RS22095) | -
GTP diphosphokinase | ATP + GTP => AMP + Guanosine 3-diphosphate 5-triphosphate + proton | cytosol | 2.7.6.5 | BD69_RS21480 or BD69_RS26105 or WP_000226815.1 | -
5-Nucleotidase (dTMP) | Water + NMN => hydrogenphosphate + N-Ribosylnicotinamide | cytosol | 3.1.3.35, 3.1.3.5, 3.1.3.89 | BD69_RS05305 or BD69_RS00570 | -